A KEGG organism pathway
Organism: Staphylococcus aureus CA-347 (MRSA) (Prokaryotes > Bacteria > Bacilli > Staphylococcus)
Derived from the reference map by orthology, which does not show that the pathway is active here.

Reaction sequence 1 (genes listed for only part of it):
(1) L-Aspartate => 4-Phospho-L-aspartate. ATP + L-Aspartate <=> ADP + 4-Phospho-L-aspartate (R00480, EC 2.7.2.4). Catalysed by aspartate kinase: CA347_1266, CA347_1328.
(2) 4-Phospho-L-aspartate => L-Aspartate 4-semialdehyde. L-Aspartate 4-semialdehyde + Orthophosphate + NADP+ <=> 4-Phospho-L-aspartate + NADPH + H+ (R02291, EC 1.2.1.11). Catalysed by aspartate-semialdehyde dehydrogenase: asd (CA347_1329).
(3) L-Aspartate 4-semialdehyde <=> L-Homoserine. L-Homoserine + NAD+ <=> L-Aspartate 4-semialdehyde + NADH + H+ (R01773, EC 1.1.1.3). Catalysed by homoserine dehydrogenase: CA347_1267. Alternatively: L-Homoserine + NADP+ <=> L-Aspartate 4-semialdehyde + NADPH + H+ (R01775, EC 1.1.1.3). Catalysed by homoserine dehydrogenase: CA347_1267.
(4) L-Homoserine <=> O-Succinyl-L-homoserine. Succinyl-CoA + L-Homoserine <=> CoA + O-Succinyl-L-homoserine (R01777, EC 2.3.1.46). Catalysed by homoserine O-acetyltransferase/O-succinyltransferase: CA347_12.
(5) O-Succinyl-L-homoserine => L-Cystathionine. O-Succinyl-L-homoserine + L-Cysteine <=> L-Cystathionine + Succinate (R03260, EC 2.5.1.48). Catalysed by cystathionine gamma-synthase: metB (CA347_373).
(6) From the product of step 3: L-Homoserine => O-Phospho-L-homoserine. ATP + L-Homoserine <=> ADP + O-Phospho-L-homoserine (R01771, EC 2.7.1.39). Catalysed by homoserine kinase: thrB (CA347_1269).
(7) O-Phospho-L-homoserine => L-Cystathionine. Reaction R13363. No gene is listed for this step.
(8) L-Cystathionine => L-Homocysteine. L-Cystathionine + H2O <=> L-Homocysteine + Ammonia + Pyruvate (R01286, EC 4.4.1.13). Catalysed by cysteine-S-conjugate beta-lyase: CA347_372.
(9) L-Homocysteine => L-Methionine. 5-Methyltetrahydrofolate + L-Homocysteine <=> Tetrahydrofolate + L-Methionine (R00946, EC 2.1.1.13). Catalysed by methionine synthase / methylenetetrahydrofolate reductase (NADH): CA347_370. Alternatively: 5-Methyltetrahydropteroyltri-L-glutamate + L-Homocysteine <=> Tetrahydropteroyltri-L-glutamate + L-Methionine (R04405, EC 2.1.1.14). Catalysed by 5-methyltetrahydropteroyltriglutamate--homocysteine methyltransferase: metE (CA347_369).

Reaction sequence 2:
(1) L-Serine <=> O-Acetyl-L-serine. L-Serine + Acetyl-CoA <=> O-Acetyl-L-serine + CoA (R00586, EC 2.3.1.30). Catalysed by serine O-acetyltransferase: cysE (CA347_544).
(2) O-Acetyl-L-serine + Hydrogen sulfide => L-Cysteine. O-Acetyl-L-serine + Hydrogen sulfide <=> L-Cysteine + Acetate (R00897, EC 2.5.1.47). Catalysed by cysteine synthase: cysK (CA347_514).

Reaction sequence 3 (genes listed for only part of it):
(1) L-Methionine => S-Adenosyl-L-methionine. Orthophosphate + Diphosphate + S-Adenosyl-L-methionine <=> ATP + L-Methionine + H2O (R00177, EC 2.5.1.6). Catalysed by S-adenosylmethionine synthetase: metK (CA347_1778).
(2) S-Adenosyl-L-methionine => S-Adenosyl-L-homocysteine. Reaction R10404. No gene is listed for this step.
(3) S-Adenosyl-L-homocysteine => S-Ribosyl-L-homocysteine. S-Adenosyl-L-homocysteine + H2O <=> S-Ribosyl-L-homocysteine + Adenine (R00194, EC 3.2.2.9). Catalysed by adenosylhomocysteine nucleosidase: mtnN (CA347_1594).
(4) S-Ribosyl-L-homocysteine => L-Homocysteine. S-Ribosyl-L-homocysteine <=> (S)-4,5-Dihydroxypentane-2,3-dione + L-Homocysteine (R01291, EC 4.4.1.21). Catalysed by S-ribosylhomocysteine lyase: luxS (CA347_2214).
(5) L-Homocysteine => L-Cystathionine. O-Acetyl-L-serine + L-Homocysteine <=> L-Cystathionine + Acetate (R10305, EC 2.5.1.134). Catalysed by cystathionine beta-synthase (O-acetyl-L-serine): mccA (CA347_453).
(6) L-Cystathionine <=> L-Cysteine. L-Cystathionine + H2O <=> L-Cysteine + Ammonia + 2-Oxobutanoate (R01001, EC 4.4.1.1). Catalysed by cystathionine gamma-lyase / homocysteine desulfhydrase: mccB (CA347_454).

Further reactions:
- 5'-Methylthioadenosine => 5-Methylthio-D-ribose. 5'-Methylthioadenosine + H2O <=> Adenine + 5-Methylthio-D-ribose (R01401, EC 3.2.2.9). Catalysed by adenosylhomocysteine nucleosidase: mtnN.
- 5'-Methylthioadenosine => S-Methyl-5-thio-D-ribose 1-phosphate. 5'-Methylthioadenosine + Orthophosphate <=> Adenine + S-Methyl-5-thio-D-ribose 1-phosphate (R01402, EC 2.4.2.28). Catalysed by purine-nucleoside/S-methyl-5'-thioadenosine phosphorylase / adenosine deaminase: CA347_1102.
- 4-Methylthio-2-oxobutanoic acid <=> L-Methionine. L-Glutamine + 4-Methylthio-2-oxobutanoic acid <=> 2-Oxoglutaramate + L-Methionine (R12507, EC 2.6.1.117). Catalysed by L-glutamine---4-(methylsulfanyl)-2-oxobutanoate aminotransferase: CA347_2635.
- L-Homoserine => O-Acetyl-L-homoserine. Acetyl-CoA + L-Homoserine <=> CoA + O-Acetyl-L-homoserine (R01776, EC 2.3.1.31). Catalysed by homoserine O-acetyltransferase/O-succinyltransferase: CA347_12.
- O-Acetyl-L-homoserine => L-Homocysteine. O-Acetyl-L-homoserine + Thiosulfate + Thioredoxin + H+ <=> L-Homocysteine + Sulfite + Thioredoxin disulfide + Acetate (R02026). Catalysed by cystathionine gamma-synthase: metB.
- O-Acetyl-L-homoserine => L-Cystathionine. O-Acetyl-L-homoserine + L-Cysteine <=> L-Cystathionine + Acetate (R03217, EC 2.5.1.48). Catalysed by cystathionine gamma-synthase: metB.
- O-Succinyl-L-homoserine => 2-Oxobutanoate. O-Succinyl-L-homoserine + H2O <=> 2-Oxobutanoate + Succinate + Ammonia (R00999, EC 2.5.1.48). Catalysed by cystathionine gamma-synthase: metB.
- 2-Oxobutanoate <=> (S)-2-Aminobutanoate. (S)-2-Aminobutanoate + 2-Oxoglutarate <=> 2-Oxobutanoate + L-Glutamate (R10991, EC 2.6.1.42). Catalysed by branched-chain amino acid aminotransferase: ilvE (CA347_570).
- O-Succinyl-L-homoserine => L-Homocysteine. O-Succinyl-L-homoserine + Hydrogen sulfide <=> L-Homocysteine + Succinate (R01288, EC 2.5.1.48). Catalysed by cystathionine gamma-synthase: metB.
- L-Cysteine <=> Pyruvate. L-Cysteine + H2O <=> Hydrogen sulfide + Pyruvate + Ammonia (R00782, EC 4.4.1.1, 4.4.1.13). Catalysed by cysteine-S-conjugate beta-lyase: CA347_372; cystathionine gamma-lyase / homocysteine desulfhydrase: mccB.
- Mercaptopyruvate => 3-Mercaptolactate. 3-Mercaptolactate + NAD+ <=> Mercaptopyruvate + NADH + H+ (R03104, EC 1.1.1.27). Catalysed by L-lactate dehydrogenase: CA347_247, CA347_2678.
- L-Cystine => Thiocysteine. L-Cystine + H2O <=> Pyruvate + Ammonia + Thiocysteine (R02408, EC 4.4.1.1, 4.4.1.13). Catalysed by cysteine-S-conjugate beta-lyase: CA347_372; cystathionine gamma-lyase / homocysteine desulfhydrase: mccB.
- L-Serine => Dehydroalanine. L-Serine <=> Dehydroalanine + H2O (R00590, EC 4.3.1.17). Catalysed by L-serine dehydratase: sdaAA (CA347_2604), sdaAB (CA347_2605).
- 3-Phosphonooxypyruvate <=> 3-Phospho-D-glycerate. 3-Phospho-D-glycerate + NAD+ <=> 3-Phosphonooxypyruvate + NADH + H+ (R01513, EC 1.1.1.95). Catalysed by D-3-phosphoglycerate dehydrogenase / 2-oxoglutarate reductase: serA (CA347_1714).
- O-Phospho-L-serine => L-Cysteine. O-Phospho-L-serine + Hydrogen sulfide <=> L-Cysteine + Orthophosphate (R07274, EC 2.5.1.47). Catalysed by cysteine synthase: cysK.
- L-Methionine S-oxide => L-Methionine. L-Methionine + Thioredoxin disulfide + H2O <=> L-Methionine S-oxide + Thioredoxin (R02025, EC 1.8.4.14). Catalysed by L-methionine (R)-S-oxide reductase: CA347_1709.

Name of this pathway: Cysteine and methionine metabolism - Staphylococcus aureus CA-347 (MRSA)
KEGG pathway sauc00270
Class: Metabolism > Amino acid metabolism

Modules complete in this genome:
- Cysteine biosynthesis, serine => cysteine (M00021)
- Methionine biosynthesis, aspartate => homoserine => methionine (M00017)
